Path2Models BMID000000142165: Glycerolipid metabolism
Organism: Chlamydia trachomatis IU888
2 reactions and 7 genes.
The model assigns no subsystems; reactions are grouped by the KEGG pathway of their KEGG reaction, so a group may be only a fragment of its pathway. Arrows are two-way because the pipeline did not curate directions.

1. acyl-CoA:1-acyl-sn-glycerol-3-phosphate 2-O-acyltransferase (MNXR7806_i), EC 2.3.1.51
   a 1,2-diacylglycerol-3-phosphate + CoA <=> 1-acyl-sn-glycerol 3-phosphate + acyl-CoA  (intracellular)
   Genes: BN442_4601 or BN442_7851 or MetaCyc_GJU4_480_MONOMER or MetaCyc_GJU4_824_MONOMER

2. acyl-CoA:sn-glycerol-3-phosphate 1-O-acyltransferase (MNXR6027_i), EC 2.3.1.15
   CoA + 1-acyl-sn-glycerol 3-phosphate <=> acyl-CoA + sn-glycerol 3-phosphate(2-)  (intracellular)
   Genes: BN442_8181 or BN442_8231 or MetaCyc_GJU4_858_MONOMER

Genes: BN442_4601, BN442_7851, MetaCyc_GJU4_480_MONOMER, MetaCyc_GJU4_824_MONOMER, BN442_8181, BN442_8231, MetaCyc_GJU4_858_MONOMER